The Consensus Genome-Scale Metabolic Model of Yeast (hongzhonglu/digital_cell_course): Tryptophan metabolism
Organism: Saccharomyces cerevisiae S288C
11 reactions and 11 genes.

reaction | equation | compartment | EC | gene rule | PMID
r_0176: aldehyde dehydrogenase (indole-3-acetaldehyde, NAD) | H2O + indol-3-ylacetaldehyde + NAD => 2 H+ + indole-3-acetate + NADH | mitochondrion | 1.2.1.5 | ALD4 | -
r_0178: aldehyde dehydrogenase (indole-3-acetaldehyde, NADP) | H2O + indol-3-ylacetaldehyde + NADP(+) => 2 H+ + indole-3-acetate + NADPH | mitochondrion | 1.2.1.5 | ALD5 or ALD4 | 9675847
r_0567: indole-3-pyruvate decarboxylase | H+ + indole-3-pyruvate => CO2 + indol-3-ylacetaldehyde | cytoplasm | 4.1.1.-, 4.1.1.1, 4.1.1.43, 4.1.1.74 | PDC6 or PDC1 or PDC5 | 12902239
r_0177: aldehyde dehydrogenase (indole-3-acetaldehyde, NADP) | H2O + indol-3-ylacetaldehyde + NADP(+) => 2 H+ + indole-3-acetate + NADPH | cytoplasm | 1.2.1.4 | ALD6 | -
r_0694: L-tryptophan:oxygen 2,3-oxidoreductase (decyclizing) | L-tryptophan + oxygen => N-formyl-L-kynurenine | cytoplasm | 1.13.11.52 | BNA2 | 12062417
r_0762: N-formyl-L-kynurenine amidohydrolase | H2O + N-formyl-L-kynurenine => formate + H+ + L-kynurenine | cytoplasm | 3.5.1.9 | BNA7 | 18205391
r_0671: kynurenine 3-monooxygenase | H+ + L-kynurenine + NADPH + oxygen => 3-hydroxy-L-kynurenine + H2O + NADP(+) | cytoplasm | 1.14.13.9 | BNA4 | 12062417
r_0045: 3-hydroxy-L-kynurenine hydrolase | 3-hydroxy-L-kynurenine + H2O => 3-hydroxyanthranilate + H+ + L-alanine | cytoplasm | 3.7.1.3 | BNA5 | -
r_0058: 3-hydroxyanthranilate 3,4-dioxygenase | 3-hydroxyanthranilate + oxygen => 2-amino-3-carboxymuconate-6-semialdehyde | cytoplasm | 1.13.11.6 | BNA1 | 9539135
r_2114: spontaneous 2-amino-3-carboxymuconate-6-semialdehyde to quinolinate | 2-amino-3-carboxymuconate-6-semialdehyde => H+ + H2O + quinolinate | cytoplasm | - | - | 18205391
r_2113: spontaneous kynurenic acid to quinaldic acid | 2 H+ + NADPH + kynurenic acid => H2O + NADP(+) + quinaldic acid | cytoplasm | - | - | 18205391